Lactobacillus salivarius strain DSM 20492 (Tjmoutinho/Lactobacillus): Thiamine metabolism
Organism: Ligilactobacillus salivarius
6 reactions and 5 genes.
The model file names no subsystems; reactions are grouped by the subsystem or pathway that their identifiers have in BiGG, VMH, KEGG or MetaCyc, so a group may be only a fragment of its pathway.

1. ATP:thiamine diphosphotransferase (rxn00440_c), EC 2.7.6.2
   ATP + Thiamin <=> AMP + TPP + H+  (cytosol)
   Genes: 1624__SBML_DOT;SBML_DOT__peg_._1203

2. ATP:thiamin-phosphate phosphotransferase (rxn00438_c), EC 2.7.4.16
   ATP + H+ + Thiamine phosphate <=> ADP + TPP  (cytosol)
   Genes: 1624__SBML_DOT;SBML_DOT__peg_._1269

3. Thiamin hydrolase (rxn01537_c), EC 3.5.99.2
   H2O + Thiamin => H+ + Toxopyrimidine + 4-Methyl-5--2-hydroxyethyl-thiazole  (cytosol)
   Genes: 1624__SBML_DOT;SBML_DOT__peg_._172

4. ATP:4-amino-5-hydroxymethyl-2-methylpyrimidine 5-phosphotransferase (rxn02484_c), EC 2.7.1.49
   ATP + Toxopyrimidine <=> ADP + H+ + 4-Amino-5-phosphomethyl-2-methylpyrimidine  (cytosol)
   Genes: 1624__SBML_DOT;SBML_DOT__peg_._291

5. ATP:4-amino-2-methyl-5-phosphomethylpyrimidine phosphotransferase (rxn03108_c), EC 2.7.4.7
   ATP + H+ + 4-Amino-5-phosphomethyl-2-methylpyrimidine <=> ADP + 4-Amino-2-methyl-5-diphosphomethylpyrimidine  (cytosol)
   Genes: 1624__SBML_DOT;SBML_DOT__peg_._291

6. 1-Deoxy-D-xylulose-5-phosphate pyruvate-lyase (carboxylating) (rxn03909_c), EC 2.2.1.7
   Pyruvate + H+ + Glyceraldehyde3-phosphate => CO2 + 1-deoxy-D-xylulose5-phosphate  (cytosol)
   Genes: 1624__SBML_DOT;SBML_DOT__peg_._839

Genes: 1624__SBML_DOT;SBML_DOT__peg_._291, 1624__SBML_DOT;SBML_DOT__peg_._1203, 1624__SBML_DOT;SBML_DOT__peg_._172, 1624__SBML_DOT;SBML_DOT__peg_._839, 1624__SBML_DOT;SBML_DOT__peg_._1269